SRR9275343.asm1 (Gibbons-Lab/2021_microbiome_course_data): Polyprenyl Metabolism
Organism: an organism or community that the file does not name
8 reactions and 3 genes.
The model file names no subsystems; reactions are grouped by the subsystem or pathway that their identifiers have in BiGG, VMH, KEGG or MetaCyc, so a group may be only a fragment of its pathway.

1. HMEDS
   2-C-methyl-D-erythritol 2,4-cyclodiphosphate + 2 Reduced ferredoxin => 2 Oxidized ferredoxin + H2O + Hmbpp c  (cytosol)
   Genes: k79_49_121

2. HMEDR
   2 H+ + Hmbpp c + Nicotinamide adenine dinucleotide - reduced => H2O + Isopentenyl diphosphate + Nicotinamide adenine dinucleotide  (cytosol)
   Genes: k79_49_9

3. DCPDPS
   Farnesyl diphosphate + 7 Isopentenyl diphosphate => (E,E,E,E,E,E,E,Z,Z) Decaprenyl diphosphate + 7 Diphosphate  (cytosol)

4. UDPDPS2
   (E,E,E,E,E,E,E,Z,Z) Decaprenyl diphosphate + Isopentenyl diphosphate + H+ => Diphosphate + Undecaprenyl diphosphate  (cytosol)
   Genes: k79_49_118

5. Decaprenyl synthase (DPPS), EC 2.5.1.91
   Farnesyl diphosphate + 7 Isopentenyl diphosphate => All trans Decaprenyl diphosphate + 7 Diphosphate  (cytosol)
   Genes: k79_49_118

6. Undecaprenyl-diphosphate synthase (UDPDPS)
   All trans Decaprenyl diphosphate + Isopentenyl diphosphate + H+ => Diphosphate + Undecaprenyl diphosphate  (cytosol)
   Genes: k79_49_118

7. IPDPUDCT
   Geranylgeranyl diphosphate + 7 Isopentenyl diphosphate + H+ => 7 Diphosphate + Undecaprenyl diphosphate  (cytosol)
   Genes: k79_49_118

8. 2C-methyl-D-erythritol 2,4 cyclodiphosphate dehydratase (MECDPDH)
   2-C-methyl-D-erythritol 2,4-cyclodiphosphate + H+ => 1-hydroxy-2-methyl-2-(E)-butenyl 4-diphosphate + H2O  (cytosol)
   Genes: k79_49_121

Genes: k79_49_118, k79_49_9, k79_49_121